Reactions with no subsystem in Campylobacter jejuni subsp jejuni P110B
Subsystem of AGORA2 Campylobacter jejuni subsp jejuni P110B, a genome-scale metabolic model of Campylobacter jejuni subsp jejuni P110B, version 2.01. It holds 20 reactions and 7 genes.

1. ATP synthase (four protons for one ATP), periplasmatic
   ADP [cytosol] + 4 H+ [periplasm] + phosphate [cytosol] -> ATP [cytosol] + H2O [cytosol] + 3 H+ [cytosol]

2. cytochrome oxidase bd (ubiquinol-8: 2 protons), periplasmatic
   2 H+ [cytosol] + 0.5 O2 [cytosol] + Ubiquinol-8 [cytosol] -> H2O [cytosol] + 2 H+ [periplasm] + Ubiquinone-8 [cytosol]

3. flavin reductase (NAD), EC 1.5.1.36, 1.5.1.41
   H+ + NADH + Riboflavin -> NAD+ + Reduced riboflavin  (cytosol)
   Genes: CJJP110B_RS0102335

4. hydrogenase (ubiquinone-8: 2 protons), periplasmatic
   Hydrogen [cytosol] + 2 H+ [cytosol] + Ubiquinone-8 [cytosol] -> 2 H+ [periplasm] + Ubiquinol-8 [cytosol]

5. NADH dehydrogenase (ubiquinone-8 & 3.5 protons), periplasmatic
   4.5 H+ [cytosol] + NADH [cytosol] + Ubiquinone-8 [cytosol] -> 3.5 H+ [periplasm] + NAD+ [cytosol] + Ubiquinol-8 [cytosol]

6. Respiratory nitrate reductase, periplasmic (Ubiquinol), periplasmatic
   Nitrate [periplasm] + Ubiquinol-8 [cytosol] -> H2O [periplasm] + Nitrite [periplasm] + Ubiquinone-8 [cytosol]

7. Ammonia-forming cytochrome c nitrite reductase, periplasmic (Menaquinol), periplasmatic
   2 H+ [periplasm] + 3 Menaquinol 8 [cytosol] + Nitrite [periplasm] -> 2 H2O [periplasm] + 3 Menaquinone 8 [cytosol] + Ammonium [periplasm]

8. Hydrogenase (menaquinone8: 2 protons), periplasmatic
   Hydrogen [cytosol] + 2 H+ [cytosol] + Menaquinone 8 [cytosol] -> 2 H+ [periplasm] + Menaquinol 8 [cytosol]

9. Cytochrome oxidase, proton pump (Menaquinol), periplasmatic
   4 H+ [cytosol] + Menaquinol 8 [cytosol] + 0.5 O2 [cytosol] -> H2O [cytosol] + 4 H+ [periplasm] + Menaquinone 8 [cytosol]

10. bio1
   0.0030965 10-Formyltetrahydrofolate + 0.0030965 2-Demethylmenaquinone 8 + 0.0030965 5-Methyltetrahydrofolate + 0.0030965 acyl carrier protein + 0.025011 Peptidoglycan polymer (n subunits) + 0.0030965 Adenosylcobalamin + 0.42793 L-alanine + 0.0030965 S-Adenosyl-L-methionine + 0.2467 L-arginine + 0.20083 L-asparagine + 0.20083 L-aspartate + 40.1102 ATP + 0.0030965 calcium(2+) + 0.0030965 Chloride + 0.010648 cardiolipin (tetraoctadecanoyl, n-C18:0) + 0.010648 cardiolipin (14-methyl-hexadecanoyl, anteiso-C17) + 0.010648 cardiolipin (15-methyl-hexadecanoyl, iso-C17) + 0.0030965 CoA + 0.0030965 Co2+ + 0.025011 core oligosaccharide lipid A + 0.084104 CTP + 0.0030965 Cu2+ + 0.076147 L-cysteine + 0.022241 dATP + 0.0098066 dCTP + 0.0098066 dGTP + DNA replication + 0.02504 dTDP-L-rhamnose + 0.022241 dTTP + 0.0030965 FAD + 0.0030965 Fe2+ + 0.0030965 Fe3+ + 0.21909 L-glutamine + 0.21909 L-glutamate + 0.50987 Glycine + 0.0030965 Reduced glutathione + 0.13541 GTP + 35.5403 H2O + 0.079264 L-histidine + 0.2418 L-isoleucine + 0.0030965 potassium + 0.02504 KDO(2)-lipid IV(A) with laurate + 0.37539 L-leucine + 0.28544 L-lysine + 0.1278 L-methionine + 0.0030965 magnesium + 0.0030965 Mn2+ + 0.0030965 Menaquinone 8 + 0.0030965 NAD+ + 0.0030965 NADP+ + 0.010648 phosphatidylethanolamine (dioctadecanoyl, n-C18:0) + 0.010648 Phosphatidylethanolamine (14-methyl-hexadecanoyl, anteiso-C17) + 0.010648 Phosphatidylethanolamine (15-methyl-hexadecanoyl, iso-C17) + 0.010648 Phosphatidylglycerol (dioctadecanoyl, n-C18:0) + 0.010648 Phosphatidylglycerol (14-methyl-hexadecanoyl, anteiso-C17) + 0.010648 Phosphatidylglycerol (15-methyl-hexadecanoyl, iso-C17) + 0.15452 L-phenylalanine + 0.0030965 Protoheme + 0.18435 L-proline + Protein biosynthesis + 0.0030965 Putrescine + 0.0030965 Pyridoxal 5-phosphate + 0.0030965 Ubiquinone-8 + 0.0030965 Riboflavin + RNA transcription + 0.17946 L-serine + 0.0030965 Siroheme + 0.0030965 sulfate + 0.0030965 Spermidine + 0.0030965 5,6,7,8-Tetrahydrofolate + 0.0030965 Thiamine diphosphate + 0.21107 L-threonine + 0.047202 L-tryptophan + 0.12068 L-tyrosine + 0.025011 Undecaprenyl diphosphate + 0.090832 UTP + 0.35223 L-valine + 0.0030965 Zinc -> 0.025011 Peptidoglycan polymer (n-1 subunits) + 40 ADP + 0.0030965 apoprotein + Produced biomass + 0.0030965 Cobinamide + 0.0030965 5,6-Dimethylbenzimidazole + 40 H+ + 39.9969 phosphate + 0.48461 Diphosphate  (cytosol)

11. cytochrome oxidase bd (menaquinol-8: 2 protons), periplasmatic
   2 H+ [cytosol] + Menaquinol 8 [cytosol] + 0.5 O2 [cytosol] -> H2O [cytosol] + 2 H+ [periplasm] + Menaquinone 8 [cytosol]

12. Dimethyl sulfoxide reductase (Menaquinol), periplasmatic
   Dimethyl sulfoxide [periplasm] + Menaquinol 8 [cytosol] -> Dimethyl sulfide [periplasm] + H2O [periplasm] + Menaquinone 8 [cytosol]

13. Respiratory nitrate reductase, periplasmic (Menaquinol), periplasmatic
   Menaquinol 8 [cytosol] + Nitrate [periplasm] -> H2O [periplasm] + Menaquinone 8 [cytosol] + Nitrite [periplasm]

14. Ammonia-forming cytochrome c nitrite reductase, periplasmic (Ubiquinol), periplasmatic
   2 H+ [periplasm] + Nitrite [periplasm] + 3 Ubiquinol-8 [cytosol] -> 2 H2O [periplasm] + Ammonium [periplasm] + 3 Ubiquinone-8 [cytosol]

15. Trimethylamine N-oxide reductase menaquinol 8 (extracellular) irreversible, periplasmatic
   H+ [periplasm] + Menaquinol 8 [cytosol] + Trimethylamine N-oxide [periplasm] -> H2O [periplasm] + Menaquinone 8 [cytosol] + trimethylamine [periplasm]

16. Trimethylamine N-oxide reductase demethylmenaquinol 8 (extracellular), periplasmatic
   2-Demethylmenaquinol 8 [cytosol] + H+ [periplasm] + Trimethylamine N-oxide [periplasm] <-> 2-Demethylmenaquinone 8 [cytosol] + H2O [periplasm] + trimethylamine [periplasm]

17. Hydrogenase (Demethylmenaquinone-8: 2 protons), EC 1.12.99.6
   2-Demethylmenaquinone 8 + Hydrogen -> 2-Demethylmenaquinol 8  (cytosol)
   Genes: CJJP110B_RS0104025 and unknown gene

18. Dimethyl sulfoxide reductase (2-demethylmenaquinone), periplasmatic
   2-Demethylmenaquinol 8 [cytosol] + Dimethyl sulfoxide [periplasm] -> 2-Demethylmenaquinone 8 [cytosol] + Dimethyl sulfide [periplasm] + H2O [periplasm]

19. cytochrome-c oxidase (2 protons), EC 1.9.3.1
   2 Ferrocytochrome C + 2 H+ + 0.5 O2 -> 2 Ferricytochrome c + H2O  (cytosol)
   Genes: CJJP110B_RS0105070 or CJJP110B_RS0105065 or CJJP110B_RS0105060 or CJJP110B_RS0105055

20. Cytochrome c nitrite reductase, EC 1.7.2.2
   6 Ferricytochrome c + 2 H2O + Ammonium <-> 6 Ferrocytochrome C + 8 H+ + Nitrite  (cytosol)
   Genes: CJJP110B_RS0103820